Formaldehyde assimilation: Ribulose monophosphate pathway in Chlamydia trachomatis
Subsystem of Chlamydia trachomatis D/UW-3/CX SEED model (ModelSEED/ProjectNotebooks), a genome-scale metabolic model of Chlamydia trachomatis. It holds 6 reactions and 5 genes.

reaction | equation | compartment | EC | gene rule | PMID
rxn01115: 6-Phospho-D-gluconate:NADP+ 2-oxidoreductase (decarboxylating) | NADP + 6-Phospho-D-gluconate -> NADPH + CO2 + D-Ribulose5-phosphate | cytosol | 1.1.1.44 | peg.64 | -
rxn00786: D-Fructose-1,6-bisphosphate D-glyceraldehyde-3-phosphate-lyase | D-fructose-1,6-bisphosphate <-> Glycerone-phosphate + Glyceraldehyde3-phosphate | cytosol | 4.1.2.13 | peg.217 | -
rxn02380: beta-D-Glucose 6-phosphate ketol-isomerase | beta-D-Glucose 6-phosphate <-> D-fructose-6-phosphate | cytosol | 5.3.1.9 | peg.385 | -
rxn00555: L-Glutamine:D-fructose-6-phosphate aminotransferase (hexose | L-Glutamine + D-fructose-6-phosphate <-> L-Glutamate + D-Glucosamine phosphate | cytosol | 2.6.1.16 | peg.835 | -
rxn00558: D-Glucose-6-phosphate ketol-isomerase | D-glucose-6-phosphate <-> D-fructose-6-phosphate | cytosol | 5.3.1.9 | peg.385 | -
rxn00604: D-Glucose-6-phosphate:NADP+ 1-oxoreductase | NADP + D-glucose-6-phosphate <-> NADPH + H+ + 6-phospho-D-glucono-1-5-lactone | cytosol | 1.1.1.49 | peg.187 | -

Genes: peg.64, peg.217, peg.385, peg.835, peg.187